A KEGG organism pathway
Organism: Kosakonia sp. SMBL-WEM22 (Prokaryotes > Bacteria > Enterobacteria > Kosakonia)
Derived from the reference map by orthology, which does not show that the pathway is active here.

Reaction sequence 1 (genes listed for only part of it):
1) GTP => Formamidopyrimidine nucleoside triphosphate. GTP + H2O <=> Formamidopyrimidine nucleoside triphosphate (R00428, EC 3.5.4.16). Catalysed by GTP cyclohydrolase IA: folE (HF650_15770).
2) Formamidopyrimidine nucleoside triphosphate => 2,5-Diaminopyrimidine nucleoside triphosphate. Formamidopyrimidine nucleoside triphosphate + H2O <=> 2,5-Diaminopyrimidine nucleoside triphosphate + Formate (R05046, EC 3.5.4.16). Catalysed by GTP cyclohydrolase IA: folE.
3) 2,5-Diaminopyrimidine nucleoside triphosphate <=> 2,5-Diamino-6-(5'-triphosphoryl-3',4'-trihydroxy-2'-oxopentyl)-amino-4-oxopyrimidine (R05048, EC 3.5.4.16). Catalysed by GTP cyclohydrolase IA: folE.
4) 2,5-Diamino-6-(5'-triphosphoryl-3',4'-trihydroxy-2'-oxopentyl)-amino-4-oxopyrimidine => 7,8-Dihydroneopterin 3'-triphosphate. 7,8-Dihydroneopterin 3'-triphosphate + H2O <=> 2,5-Diamino-6-(5'-triphosphoryl-3',4'-trihydroxy-2'-oxopentyl)-amino-4-oxopyrimidine (R04639, EC 3.5.4.16). Catalysed by GTP cyclohydrolase IA: folE.
5) 7,8-Dihydroneopterin 3'-triphosphate => Dihydroneopterin phosphate. 7,8-Dihydroneopterin 3'-triphosphate + H2O <=> Dihydroneopterin phosphate + Diphosphate (R04638, EC 3.6.1.67). Catalysed by dihydroneopterin triphosphate diphosphatase: nudB (HF650_13940).
6) Dihydroneopterin phosphate => 7,8-Dihydroneopterin. Reaction R04621. No gene is listed for this step.
* Alternative to steps 5-6: 7,8-Dihydroneopterin 3'-triphosphate => 7,8-Dihydroneopterin. 7,8-Dihydroneopterin 3'-triphosphate + 3 H2O <=> 7,8-Dihydroneopterin + 3 Orthophosphate (R04620, EC 3.1.3.1). Catalysed by alkaline phosphatase: phoA (HF650_05340).
7) 7,8-Dihydroneopterin => 6-(Hydroxymethyl)-7,8-dihydropterin. 7,8-Dihydroneopterin <=> Glycolaldehyde + 6-(Hydroxymethyl)-7,8-dihydropterin (R03504, EC 4.1.2.25). Catalysed by 7,8-dihydroneopterin aldolase/epimerase/oxygenase: folB (HF650_20680).
8) 6-(Hydroxymethyl)-7,8-dihydropterin => 6-Hydroxymethyl-7,8-dihydropterin diphosphate. ATP + 6-(Hydroxymethyl)-7,8-dihydropterin <=> AMP + 6-Hydroxymethyl-7,8-dihydropterin diphosphate (R03503, EC 2.7.6.3). Catalysed by 2-amino-4-hydroxy-6-hydroxymethyldihydropteridine diphosphokinase: folK (HF650_04460).
9) From the product of step 7: 6-(Hydroxymethyl)-7,8-dihydropterin => Dihydropteroate. 6-(Hydroxymethyl)-7,8-dihydropterin + 4-Aminobenzoate <=> Dihydropteroate + H2O (R03066, EC 2.5.1.15). Catalysed by dihydropteroate synthase: folP (HF650_21140).
10) From the product of step 8: 6-Hydroxymethyl-7,8-dihydropterin diphosphate => Dihydropteroate. 6-Hydroxymethyl-7,8-dihydropterin diphosphate + 4-Aminobenzoate <=> Diphosphate + Dihydropteroate (R03067, EC 2.5.1.15). Catalysed by dihydropteroate synthase: folP.
11) Dihydropteroate => Dihydrofolate. ATP + Dihydropteroate + L-Glutamate <=> ADP + Orthophosphate + Dihydrofolate (R02237, EC 6.3.2.12, 6.3.2.17). Catalysed by dihydrofolate synthase / folylpolyglutamate synthase: folC (HF650_16325).
12) Dihydrofolate <=> Tetrahydrofolate. Tetrahydrofolate + NAD+ <=> Dihydrofolate + NADH + H+ (R00936, EC 1.5.1.3). Catalysed by dihydrofolate reductase: folA (HF650_04030). Alternatively: Tetrahydrofolate + NADP+ <=> Dihydrofolate + NADPH + H+ (R00939, EC 1.5.1.3). Catalysed by dihydrofolate reductase: folA.

Reaction sequence 2:
1) GTP => Formamidopyrimidine nucleoside triphosphate. Reaction R00428 (folE), as in step 1 of reaction sequence 1.
2) Formamidopyrimidine nucleoside triphosphate => 2,5-Diaminopyrimidine nucleoside triphosphate. Reaction R05046 (folE), as in step 2 of reaction sequence 1.
3) 2,5-Diaminopyrimidine nucleoside triphosphate => 2,5-Diamino-6-(5'-triphosphoryl-3',4'-trihydroxy-2'-oxopentyl)-amino-4-oxopyrimidine. Reaction R05048 (folE), as in step 3 of reaction sequence 1.
4) 2,5-Diamino-6-(5'-triphosphoryl-3',4'-trihydroxy-2'-oxopentyl)-amino-4-oxopyrimidine => 7,8-Dihydroneopterin 3'-triphosphate. Reaction R04639 (folE), as in step 4 of reaction sequence 1.
5) 7,8-Dihydroneopterin 3'-triphosphate => 6-Carboxy-5,6,7,8-tetrahydropterin. 7,8-Dihydroneopterin 3'-triphosphate + H2O <=> 6-Carboxy-5,6,7,8-tetrahydropterin + Acetaldehyde + Triphosphate (R09959, EC 4.1.2.50). Catalysed by 6-pyruvoyltetrahydropterin/6-carboxytetrahydropterin synthase: queD (HF650_04980).
6) 6-Carboxy-5,6,7,8-tetrahydropterin => 7-Carboxy-7-carbaguanine. 6-Carboxy-5,6,7,8-tetrahydropterin <=> 7-Carboxy-7-carbaguanine + Ammonia (R10002, EC 4.3.99.3). Catalysed by 7-carboxy-7-deazaguanine synthase: queE (HF650_04975).
7) 7-Carboxy-7-carbaguanine => 7-Cyano-7-carbaguanine. 2 ATP + Ammonia + 7-Carboxy-7-carbaguanine <=> 2 AMP + 2 Diphosphate + 7-Cyano-7-carbaguanine (R09978, EC 6.3.4.20). Catalysed by 7-cyano-7-deazaguanine synthase: queC (HF650_05750).
8) 7-Cyano-7-carbaguanine => 7-Aminomethyl-7-carbaguanine. 7-Aminomethyl-7-carbaguanine + 2 NADP+ <=> 7-Cyano-7-carbaguanine + 2 NADPH + 2 H+ (R07605, EC 1.7.1.13). Catalysed by 7-cyano-7-deazaguanine reductase: queF (HF650_04870).

Reaction sequence 3:
1) GTP => (8S)-3',8-Cyclo-7,8-dihydroguanosine 5'-triphosphate. GTP + S-Adenosyl-L-methionine + Reduced acceptor <=> (8S)-3',8-Cyclo-7,8-dihydroguanosine 5'-triphosphate + 5'-Deoxyadenosine + L-Methionine + Acceptor (R09394, EC 4.1.99.22). Catalysed by GTP 3',8-cyclase: moaA (HF650_07605).
2) (8S)-3',8-Cyclo-7,8-dihydroguanosine 5'-triphosphate => Precursor Z. (8S)-3',8-Cyclo-7,8-dihydroguanosine 5'-triphosphate + H2O <=> Precursor Z + Diphosphate (R11372, EC 4.6.1.17). Catalysed by cyclic pyranopterin monophosphate synthase: moaC (HF650_07615).
3) Precursor Z => Molybdopterin. Precursor Z + 2 Thiocarboxy-[sulfur-carrier protein] <=> Molybdopterin + 2 Sulfur-carrier protein (R09395, EC 2.8.1.12). Catalysed by molybdopterin synthase catalytic subunit: moaE (HF650_07625).
4) Molybdopterin => Adenylated molybdopterin. ATP + Molybdopterin <=> Diphosphate + Adenylated molybdopterin (R09726, EC 2.7.7.75). Catalysed by molybdopterin adenylyltransferase: moaB (HF650_07610); molybdopterin adenylyltransferase: mog (HF650_03920).
5) Adenylated molybdopterin => Molybdoenzyme molybdenum cofactor. Adenylated molybdopterin + Molybdate <=> Molybdoenzyme molybdenum cofactor + AMP + H2O (R09735, EC 2.10.1.1). Catalysed by molybdopterin molybdotransferase: moeA (HF650_08065).

Further reactions:
* GTP => 2,5-Diamino-6-(5-phospho-D-ribosylamino)pyrimidin-4(3H)-one. GTP + 4 H2O <=> Formate + 2,5-Diamino-6-(5-phospho-D-ribosylamino)pyrimidin-4(3H)-one + 2 Orthophosphate (R00425, EC 3.5.4.25). Catalysed by GTP cyclohydrolase II: ribA (HF650_12180).
* 7,8-Dihydroneopterin 3'-triphosphate => 6-Pyruvoyltetrahydropterin. 7,8-Dihydroneopterin 3'-triphosphate <=> 6-Pyruvoyltetrahydropterin + Triphosphate (R04286, EC 4.2.3.12). Catalysed by 6-pyruvoyltetrahydropterin/6-carboxytetrahydropterin synthase: queD.
* 7,8-Dihydroneopterin => 7,8-Dihydroxanthopterin. 7,8-Dihydroneopterin + Oxygen <=> 7,8-Dihydroxanthopterin + Formate + Glycolaldehyde (R11037, EC 1.13.11.81). Catalysed by 7,8-dihydroneopterin aldolase/epimerase/oxygenase: folB.
* 7,8-Dihydroneopterin <=> 7,8-Dihydromonapterin (R11073, EC 5.1.99.8). Catalysed by 7,8-dihydroneopterin aldolase/epimerase/oxygenase: folB.
* Dihydrofolate <=> Folate. Dihydrofolate + NAD+ <=> Folate + NADH + H+ (R02235, EC 1.5.1.3). Catalysed by dihydrofolate reductase: folA.
* Folate => Tetrahydrofolate. Tetrahydrofolate + 2 NAD+ <=> Folate + 2 NADH + 2 H+ (R00937, EC 1.5.1.3). Catalysed by dihydrofolate reductase: folA.
* Tetrahydrofolate <=> THF-L-glutamate. ATP + Tetrahydrofolate + L-Glutamate <=> ADP + Orthophosphate + THF-L-glutamate (R00942, EC 6.3.2.17). Catalysed by dihydrofolate synthase / folylpolyglutamate synthase: folC.
* Folate => Tetrahydrofolate. Tetrahydrofolate + 2 NADP+ <=> Folate + 2 NADPH + 2 H+ (R00940, EC 1.5.1.3). Catalysed by dihydrofolate reductase: folA.
* Dihydrofolate <=> Folate. Dihydrofolate + NADP+ <=> Folate + NADPH + H+ (R02236, EC 1.5.1.3). Catalysed by dihydrofolate reductase: folA.
* 7,8-Dihydrobiopterin => Tetrahydrobiopterin. Tetrahydrobiopterin + NADP+ <=> 7,8-Dihydrobiopterin + NADPH + H+ (R11765, EC 1.5.1.3). Catalysed by dihydrofolate reductase: folA.
* Molybdoenzyme molybdenum cofactor => Guanylyl molybdenum cofactor. Molybdoenzyme molybdenum cofactor + GTP <=> Guanylyl molybdenum cofactor + Diphosphate (R11581, EC 2.7.7.77). Catalysed by molybdenum cofactor guanylyltransferase: mobA (HF650_24050).
* Molybdoenzyme molybdenum cofactor => Cytidylyl molybdenum cofactor. Molybdoenzyme molybdenum cofactor + CTP <=> Cytidylyl molybdenum cofactor + Diphosphate (R11582, EC 2.7.7.76). Catalysed by molybdenum cofactor cytidylyltransferase: HF650_05180, HF650_16860.
* Chorismate => 4-Amino-4-deoxychorismate. Chorismate + L-Glutamine <=> 4-Amino-4-deoxychorismate + L-Glutamate (R01716, EC 2.6.1.85). Catalysed by para-aminobenzoate synthetase component II: pabA (HF650_21930); para-aminobenzoate synthetase component I: pabB (HF650_13340).
* 4-Amino-4-deoxychorismate => 4-Aminobenzoate. 4-Amino-4-deoxychorismate <=> 4-Aminobenzoate + Pyruvate (R05553, EC 4.1.3.38). Catalysed by 4-amino-4-deoxychorismate lyase: pabC (HF650_09395).
* THF-polyglutamate <=> THF-polyglutamate. ATP + THF-polyglutamate(n) + L-Glutamate <=> ADP + Orthophosphate + THF-polyglutamate(n+1) (R04241, EC 6.3.2.17). Catalysed by dihydrofolate synthase / folylpolyglutamate synthase: folC.

The pathway described above: Folate biosynthesis - Kosakonia sp. SMBL-WEM22
KEGG pathway kob00790
Class: Metabolism > Metabolism of cofactors and vitamins

Modules complete in this genome:
* Tetrahydrofolate biosynthesis, GTP => THF (M00126)
* Molybdenum cofactor biosynthesis, GTP => molybdenum cofactor (M00880)
* PreQ1 biosynthesis, GTP => 7-Aminomethyl-7-deazaguanine (M00988)
